Pseudomonas_aeruginosa_H5708_SEED_model (liaochen1988/Source_code_for_Pseudomonas_Metabolomics_Paper): Nitrogen metabolism
Organism: Pseudomonas aeruginosa
5 reactions and 5 genes.
The model file names no subsystems; reactions are grouped by the subsystem or pathway that their identifiers have in BiGG, VMH, KEGG or MetaCyc, so a group may be only a fragment of its pathway.

- NADH + H+ + 2 NO <=> H2O + NAD + Nitrous oxide in the cytosol_0. nitrous oxide NAD oxidoreductase (EC 1.7.1.14), encoded by fig|287.6619.peg.573 or fig|287.6619.peg.574.
- 3 NADH + 5 H+ + Nitrite => 2 H2O + 3 NAD + NH3 in the cytosol_0. ammonium-hydroxide:NADP+ oxidoreductase (EC 1.6.6.-, 1.7.1.15, 1.7.1.4), encoded by unknown gene and fig|287.6619.peg.3420 and fig|287.6619.peg.3419.
- 3 NADPH + 5 H+ + Nitrite => 2 H2O + 3 NADP + NH3 in the cytosol_0. Nitrite reductase NADPH (EC 1.7.1.4), encoded by fig|287.6619.peg.3419 or fig|287.6619.peg.3420.
- H+ + H2CO3 + Cyanate <=> CO2 + Carbamate in the cytosol_0. Cyanate C-N-lyase (EC 4.2.1.104), encoded by fig|287.6619.peg.3120.
- 2 H+ + Carbamate <=> CO2 + NH3 in the cytosol_0. carbamate hydro-lyase (EC 3.5.1.110, 4.2.1.104), encoded by fig|287.6619.peg.3120.